# Galactose metabolism - Xylella fastidiosa Hib4
KEGG pathway xfh00052
Organism: Xylella fastidiosa Hib4 (Prokaryotes > Bacteria > other Gammaproteobacteria > Xylella)
Derived from the reference map by orthology, which does not show that the pathway is active here.
Class: Metabolism > Carbohydrate metabolism

Reactions
D-Tagatose 6-phosphate <=> D-Tagatose 1,6-bisphosphate. D-Tagatose 6-phosphate + ATP <=> D-Tagatose 1,6-bisphosphate + ADP (R03236, EC 2.7.1.11). Catalysed by ATP-dependent phosphofructokinase / diphosphate-dependent phosphofructokinase: XFHB_01125.
alpha-D-Glucose <=> alpha-D-Glucose 6-phosphate. ATP + alpha-D-Glucose <=> ADP + alpha-D-Glucose 6-phosphate (R01786, EC 2.7.1.2). Catalysed by glucokinase: XFHB_04175, XFHB_10190.
Galactan => D-Galactose. Galactan + H2O <=> D-Galactose + Galactan (R01105, EC 3.2.1.23). Catalysed by beta-galactosidase: XFHB_11125.
D-Glucose 1-phosphate <=> UDP-glucose. UTP + D-Glucose 1-phosphate <=> Diphosphate + UDP-glucose (R00289, EC 2.7.7.9). Catalysed by UTP--glucose-1-phosphate uridylyltransferase: galU (XFHB_02990).
D-Glucose 1-phosphate <=> alpha-D-Glucose 6-phosphate (R00959, EC 5.4.2.2). Catalysed by phosphomannomutase / phosphoglucomutase: XFHB_00615, XFHB_01080.
